Glycine, serine and threonine metabolism;Cysteine and methionine metabolism in an organism or community that the file does not name
Subsystem of BOFsensitivity_Yl (jdtibochab/sensitivityAnalysis), a genome-scale metabolic model of an organism or community that the file does not name. It holds 3 reactions and 1 gene.

- L-Homocysteine + L-Serine → L-Cystathionine + H2O in the chloroplast. L-serine hydro-lyase; Cystathionine beta-synthase, encoded by maker_Scaffold_732-augustus-gene-0.46.
- L-Cystathionine + H2O → 2-Oxobutanoate + L-Cysteine + Ammonium in the chloroplast. L-cystathionine cysteine-lyase, encoded by maker_Scaffold_732-augustus-gene-0.46.
- H+ + Hydrogen sulfide + L-Serine → L-Cysteine + H2O in the chloroplast. L-serine hydro-lyase, encoded by maker_Scaffold_732-augustus-gene-0.46.